A KEGG organism pathway
Organism: Pseudomonas monteilii SB3101 (Prokaryotes > Bacteria > other Gammaproteobacteria > Pseudomonas)
Projected from a reference pathway through KEGG orthologs, so not all of it need apply to this organism.

Reaction sequence 1
1) Pyruvate + Thiamin diphosphate => 2-(alpha-Hydroxyethyl)thiamine diphosphate. Pyruvate + Thiamin diphosphate <=> 2-(alpha-Hydroxyethyl)thiamine diphosphate + CO2 (R00014, EC 1.2.4.1). Catalysed by pyruvate dehydrogenase E1 component: aceE (X970_27520).
2) 2-(alpha-Hydroxyethyl)thiamine diphosphate + Enzyme N6-(lipoyl)lysine <=> [Dihydrolipoyllysine-residue acetyltransferase] S-acetyldihydrolipoyllysine + Thiamin diphosphate (R03270, EC 1.2.4.1). Catalysed by pyruvate dehydrogenase E1 component: aceE.
3) [Dihydrolipoyllysine-residue acetyltransferase] S-acetyldihydrolipoyllysine => Acetyl-CoA + Enzyme N6-(dihydrolipoyl)lysine. Acetyl-CoA + Enzyme N6-(dihydrolipoyl)lysine <=> CoA + [Dihydrolipoyllysine-residue acetyltransferase] S-acetyldihydrolipoyllysine (R02569, EC 2.3.1.12). Catalysed by pyruvate dehydrogenase E2 component (dihydrolipoyllysine-residue acetyltransferase): X970_01180, X970_27515.
- Alternative to steps 1-3: Pyruvate => Acetyl-CoA. Pyruvate + CoA + NAD+ <=> Acetyl-CoA + CO2 + NADH + H+ (R00209, EC 1.2.1.104). Catalysed by pyruvate dehydrogenase E1 component: aceE; dihydrolipoyl dehydrogenase: X970_16805, X970_17935, X970_25420; pyruvate dehydrogenase E2 component (dihydrolipoyllysine-residue acetyltransferase): X970_01180, X970_27515.
4) Enzyme N6-(dihydrolipoyl)lysine <=> Enzyme N6-(lipoyl)lysine. Enzyme N6-(dihydrolipoyl)lysine + NAD+ <=> Enzyme N6-(lipoyl)lysine + NADH + H+ (R07618, EC 1.8.1.4). Catalysed by dihydrolipoyl dehydrogenase: X970_16805, X970_17935, X970_25420.

Reaction sequence 2
1) Octanoyl-[acp] => [Lipoyl-carrier protein E2]-N6-octanoyl-L-lysine. Octanoyl-[acp] + Lipoyl-carrier protein E2 <=> [Lipoyl-carrier protein E2]-N6-octanoyl-L-lysine + Acyl-carrier protein (R12427, EC 2.3.1.181). Catalysed by lipoyl(octanoyl) transferase: X970_22535.
2) [Lipoyl-carrier protein E2]-N6-octanoyl-L-lysine => Enzyme N6-(dihydrolipoyl)lysine. [Lipoyl-carrier protein E2]-N6-octanoyl-L-lysine + [Fe-S] cluster scaffold protein carrying a [4Fe-4S]2+ cluster + 2 S-Adenosyl-L-methionine + 2 Reduced [2Fe-2S] ferredoxin + 8 H+ <=> Enzyme N6-(dihydrolipoyl)lysine + [Fe-S] cluster scaffold protein + 2 Hydrogen sulfide + 4 Fe2+ + 2 L-Methionine + 2 5'-Deoxyadenosine + 2 Oxidized [2Fe-2S] ferredoxin (R12423, EC 2.8.1.8). Catalysed by lipoyl synthase: X970_22530.
3) From the substrate of step 1: Octanoyl-[acp] => [Glycine cleavage system H]-N6-octanoyl-L-lysine. Octanoyl-[acp] + Glycine cleavage system H <=> [Glycine cleavage system H]-N6-octanoyl-L-lysine + Acyl-carrier protein (R12428, EC 2.3.1.181). Catalysed by lipoyl(octanoyl) transferase: X970_22535.
4) [Glycine cleavage system H]-N6-octanoyl-L-lysine => Dihydrolipoylprotein. [Glycine cleavage system H]-N6-octanoyl-L-lysine + [Fe-S] cluster scaffold protein carrying a [4Fe-4S]2+ cluster + 2 S-Adenosyl-L-methionine + 2 Reduced [2Fe-2S] ferredoxin + 8 H+ <=> Dihydrolipoylprotein + [Fe-S] cluster scaffold protein + 2 Hydrogen sulfide + 4 Fe2+ + 2 L-Methionine + 2 5'-Deoxyadenosine + 2 Oxidized [2Fe-2S] ferredoxin (R12424, EC 2.8.1.8). Catalysed by lipoyl synthase: X970_22530.

Reaction sequence 3
1) Glycine + Lipoylprotein <=> [Protein]-S8-aminomethyldihydrolipoyllysine + CO2 (R03425, EC 1.4.4.2). Catalysed by glycine cleavage system P protein (glycine dehydrogenase): X970_03290, X970_24555.
2) [Protein]-S8-aminomethyldihydrolipoyllysine + Tetrahydrofolate <=> Dihydrolipoylprotein + 5,10-Methylenetetrahydrofolate + Ammonia (R04125, EC 2.1.2.10). Catalysed by glycine cleavage system T protein (aminomethyltransferase): gcvT (X970_03280), gcvT (X970_24565).
3) Dihydrolipoylprotein <=> Lipoylprotein. Dihydrolipoylprotein + NAD+ <=> Lipoylprotein + NADH + H+ (R03815, EC 1.8.1.4). Catalysed by dihydrolipoyl dehydrogenase: X970_16805, X970_17935, X970_25420.
4) From the substrate of step 2: Glycine + Tetrahydrofolate => Ammonia + 5,10-Methylenetetrahydrofolate. Glycine + Tetrahydrofolate + NAD+ <=> 5,10-Methylenetetrahydrofolate + Ammonia + CO2 + NADH + H+ (R01221, EC 1.4.1.27). Catalysed by glycine cleavage system P protein (glycine dehydrogenase): X970_03290, X970_24555; dihydrolipoyl dehydrogenase: X970_16805, X970_17935, X970_25420; glycine cleavage system T protein (aminomethyltransferase): gcvT; glycine cleavage system H protein: X970_03295, X970_24560.

Further reactions
- Links Enzyme N6-(dihydrolipoyl)lysine + 2-Methylpropanoyl-CoA and [Dihydrolipoyllysine-residue (2-methylpropanoyl)transferase] S-(2-methylpropanoyl)dihydrolipoyllysine. 2-Methylpropanoyl-CoA + Enzyme N6-(dihydrolipoyl)lysine <=> CoA + [Dihydrolipoyllysine-residue (2-methylpropanoyl)transferase] S-(2-methylpropanoyl)dihydrolipoyllysine (R02662, EC 2.3.1.168). Catalysed by 2-oxoisovalerate dehydrogenase E2 component (dihydrolipoyl transacylase): X970_17930.
- Links Enzyme N6-(dihydrolipoyl)lysine + (S)-2-Methylbutanoyl-CoA and [Dihydrolipoyllysine-residue (2-methylpropanoyl)transferase] S-(2-methylbutanoyl)dihydrolipoyllysine. (S)-2-Methylbutanoyl-CoA + Enzyme N6-(dihydrolipoyl)lysine <=> CoA + [Dihydrolipoyllysine-residue (2-methylpropanoyl)transferase] S-(2-methylbutanoyl)dihydrolipoyllysine (R03174, EC 2.3.1.168). Catalysed by 2-oxoisovalerate dehydrogenase E2 component (dihydrolipoyl transacylase): X970_17930.
- Links Enzyme N6-(dihydrolipoyl)lysine + 3-Methylbutanoyl-CoA and [Dihydrolipoyllysine-residue (2-methylpropanoyl)transferase] S-(3-methylbutanoyl)dihydrolipoyllysine. 3-Methylbutanoyl-CoA + Enzyme N6-(dihydrolipoyl)lysine <=> CoA + [Dihydrolipoyllysine-residue (2-methylpropanoyl)transferase] S-(3-methylbutanoyl)dihydrolipoyllysine (R04097, EC 2.3.1.168). Catalysed by 2-oxoisovalerate dehydrogenase E2 component (dihydrolipoyl transacylase): X970_17930.
- 2-Oxoglutarate + Thiamin diphosphate => 3-Carboxy-1-hydroxypropyl-ThPP. 2-Oxoglutarate + Thiamin diphosphate <=> 3-Carboxy-1-hydroxypropyl-ThPP + CO2 (R00621, EC 1.2.4.2). Catalysed by 2-oxoglutarate dehydrogenase E1 component: X970_16815.
- 3-Carboxy-1-hydroxypropyl-ThPP + Enzyme N6-(lipoyl)lysine <=> [Dihydrolipoyllysine-residue succinyltransferase] S-succinyldihydrolipoyllysine + Thiamin diphosphate (R03316, EC 1.2.4.2). Catalysed by 2-oxoglutarate dehydrogenase E1 component: X970_16815.
- Links Thiamin diphosphate + 3-Methyl-2-oxobutanoic acid and 2-Methyl-1-hydroxypropyl-ThPP. 3-Methyl-2-oxobutanoic acid + Thiamin diphosphate <=> 2-Methyl-1-hydroxypropyl-ThPP + CO2 (R07599, EC 1.2.4.4). Catalysed by 2-oxoisovalerate dehydrogenase E1 component subunit alpha: X970_17920; 2-oxoisovalerate dehydrogenase E1 component subunit beta: X970_17925.
- Links 2-Methyl-1-hydroxypropyl-ThPP + Enzyme N6-(lipoyl)lysine and Thiamin diphosphate + [Dihydrolipoyllysine-residue (2-methylpropanoyl)transferase] S-(2-methylpropanoyl)dihydrolipoyllysine. 2-Methyl-1-hydroxypropyl-ThPP + Enzyme N6-(lipoyl)lysine <=> [Dihydrolipoyllysine-residue (2-methylpropanoyl)transferase] S-(2-methylpropanoyl)dihydrolipoyllysine + Thiamin diphosphate (R07600, EC 1.2.4.4). Catalysed by 2-oxoisovalerate dehydrogenase E1 component subunit alpha: X970_17920; 2-oxoisovalerate dehydrogenase E1 component subunit beta: X970_17925.
- Links Thiamin diphosphate + 4-Methyl-2-oxopentanoate and 3-Methyl-1-hydroxybutyl-ThPP. 4-Methyl-2-oxopentanoate + Thiamin diphosphate <=> 3-Methyl-1-hydroxybutyl-ThPP + CO2 (R07601, EC 1.2.4.4). Catalysed by 2-oxoisovalerate dehydrogenase E1 component subunit alpha: X970_17920; 2-oxoisovalerate dehydrogenase E1 component subunit beta: X970_17925.
- Links 3-Methyl-1-hydroxybutyl-ThPP + Enzyme N6-(lipoyl)lysine and Thiamin diphosphate + [Dihydrolipoyllysine-residue (2-methylpropanoyl)transferase] S-(3-methylbutanoyl)dihydrolipoyllysine. 3-Methyl-1-hydroxybutyl-ThPP + Enzyme N6-(lipoyl)lysine <=> [Dihydrolipoyllysine-residue (2-methylpropanoyl)transferase] S-(3-methylbutanoyl)dihydrolipoyllysine + Thiamin diphosphate (R07602, EC 1.2.4.4). Catalysed by 2-oxoisovalerate dehydrogenase E1 component subunit alpha: X970_17920; 2-oxoisovalerate dehydrogenase E1 component subunit beta: X970_17925.
- Links Thiamin diphosphate + (S)-3-Methyl-2-oxopentanoic acid and 2-Methyl-1-hydroxybutyl-ThPP. (S)-3-Methyl-2-oxopentanoic acid + Thiamin diphosphate <=> 2-Methyl-1-hydroxybutyl-ThPP + CO2 (R07603, EC 1.2.4.4). Catalysed by 2-oxoisovalerate dehydrogenase E1 component subunit alpha: X970_17920; 2-oxoisovalerate dehydrogenase E1 component subunit beta: X970_17925.
- Links 2-Methyl-1-hydroxybutyl-ThPP + Enzyme N6-(lipoyl)lysine and Thiamin diphosphate + [Dihydrolipoyllysine-residue (2-methylpropanoyl)transferase] S-(2-methylbutanoyl)dihydrolipoyllysine. 2-Methyl-1-hydroxybutyl-ThPP + Enzyme N6-(lipoyl)lysine <=> [Dihydrolipoyllysine-residue (2-methylpropanoyl)transferase] S-(2-methylbutanoyl)dihydrolipoyllysine + Thiamin diphosphate (R07604, EC 1.2.4.4). Catalysed by 2-oxoisovalerate dehydrogenase E1 component subunit alpha: X970_17920; 2-oxoisovalerate dehydrogenase E1 component subunit beta: X970_17925.
- [Dihydrolipoyllysine-residue succinyltransferase] S-glutaryldihydrolipoyllysine => Enzyme N6-(dihydrolipoyl)lysine + Glutaryl-CoA. Glutaryl-CoA + Enzyme N6-(dihydrolipoyl)lysine <=> CoA + [Dihydrolipoyllysine-residue succinyltransferase] S-glutaryldihydrolipoyllysine (R02571, EC 2.3.1.61). Catalysed by 2-oxoglutarate dehydrogenase E2 component (dihydrolipoamide succinyltransferase): X970_16810.
- [Dihydrolipoyllysine-residue succinyltransferase] S-succinyldihydrolipoyllysine => Succinyl-CoA + Enzyme N6-(dihydrolipoyl)lysine. Succinyl-CoA + Enzyme N6-(dihydrolipoyl)lysine <=> CoA + [Dihydrolipoyllysine-residue succinyltransferase] S-succinyldihydrolipoyllysine (R02570, EC 2.3.1.61). Catalysed by 2-oxoglutarate dehydrogenase E2 component (dihydrolipoamide succinyltransferase): X970_16810.

The pathway described above: Lipoic acid metabolism - Pseudomonas monteilii SB3101
KEGG pathway pmot00785
Class: Metabolism > Metabolism of cofactors and vitamins

Modules complete in this genome
- Glycine cleavage system (M00621)
- Pyruvate oxidation, pyruvate => acetyl-CoA (M00307)
- Lipoic acid biosynthesis, plants and bacteria, octanoyl-ACP => dihydrolipoyl-E2/H (M00881)
